Cardiolipin Biosynthesis CL(18:2(9Z,12Z)/20:5(5Z,8Z,11Z,14Z,17Z)/20:5(5Z,8Z,11Z,14Z,17Z)/14:0) (PW302180)

Organism: Mus musculus
Category: Metabolic
Propagated by homology from PW220132

Summary
Cardiolipin (CL) is an important component of the inner mitochondrial membrane where it constitutes about 20% of the total lipid composition. It is essential for the optimal function of numerous enzymes that are involved in mitochondrial energy metabolism (Wikipedia). Cardiolipin biosynthesis occurs mainly in the mitochondria, but there also exists an alternative synthesis route for CDP-diacylglycerol that takes place in the endoplasmic reticulum. This second route may supplement this pathway. All membrane-localized enzymes are coloured dark green in the image. First, dihydroxyacetone phosphate (or glycerone phosphate) from glycolysis is used by the cytosolic enzyme glycerol-3-phosphate dehydrogenase [NAD(+)] to synthesize sn-glycerol 3-phosphate. Second, the mitochondrial outer membrane enzyme glycerol-3-phosphate acyltransferase esterifies an acyl-group to the sn-1 position of sn-glycerol 3-phosphate to form 1-acyl-sn-glycerol 3-phosphate (lysophosphatidic acid or LPA). Third, the enzyme 1-acyl-sn-glycerol-3-phosphate acyltransferase converts LPA into phosphatidic acid (PA or 1,2-diacyl-sn-glycerol 3-phosphate) by esterifying an acyl-group to the sn-2 position of the glycerol backbone. PA is then transferred to the inner mitochondrial membrane to continue cardiolipin synthesis. Fourth, magnesium-dependent phosphatidate cytidylyltransferase catalyzes the conversion of PA into CDP-diacylglycerol. Fifth, CDP-diacylglycerol--glycerol-3-phosphate 3-phosphatidyltransferase synthesizes phosphatidylglycerophosphate (PGP). Sixth, phosphatidylglycerophosphatase and protein-tyrosine phosphatase dephosphorylates PGP to form phosphatidylglycerol (PG). Last, cardiolipin synthase catalyzes the synthesis of cardiolipin by transferring a phosphatidyl group from a second CDP-diacylglycerol to PG. It requires a divalent metal cation cofactor.

Reactions among these elements
1. Dihydroxyacetone phosphate + NADH => Glycerol 3-phosphate + NAD; catalysed by Glycerol-3-phosphate dehydrogenase [NAD(+)], cytoplasmic (Gpd1)
2. CDP-DG(18:2(9Z,12Z)/20:5(5Z,8Z,11Z,14Z,17Z)) + Glycerol 3-phosphate => PGP(18:2(9Z,12Z)/20:5(5Z,8Z,11Z,14Z,17Z)) + Cytidine monophosphate; catalysed by CDP-diacylglycerol--glycerol-3-phosphate 3-phosphatidyltransferase, mitochondrial
3. Linoleoyl-CoA + Glycerol 3-phosphate => Coenzyme A + LysoPA(18:2(9Z,12Z)/0:0); catalysed by Glycerol-3-phosphate acyltransferase (Gpam), glycerol-3-phosphate acyltransferase
4. LysoPA(18:2(9Z,12Z)/0:0) + Eicosapentaenoyl-CoA => Coenzyme A + PA(18:2(9Z,12Z)/20:5(5Z,8Z,11Z,14Z,17Z)); catalysed by 1-Acyl-sn-glycerol-3-phosphate acyltransferase epsilon

Proteins
Glycerol-3-phosphate dehydrogenase [NAD(+)], cytoplasmic (Gpd1, P13707); Glycerol-3-phosphate dehydrogenase [NAD(+)], cytoplasmic (Gpd1, Q5DTS5); 1-Acyl-sn-glycerol-3-phosphate acyltransferase epsilon (Agpat5, Q9D1E8); 1-acyl-sn-glycerol-3-phosphate acyltransferase epsilon (Agpat5, Q8CGN6); Phosphatidate cytidylyltransferase 2 (Cds2, Q99L43); Phosphatidate cytidylyltransferase 2 (Cds2, Q6NSU1); CDP-diacylglycerol--glycerol-3-phosphate 3-phosphatidyltransferase, mitochondrial (Pgs1, Q8BHF7); CDP-diacylglycerol--glycerol-3-phosphate 3-phosphatidyltransferase, mitochondrial (Pgs1, Q8R4R7); Phosphatidylglycerophosphatase and protein-tyrosine phosphatase 1 (Ptpmt1, Q66GT5); Phosphatidylglycerophosphatase and protein-tyrosine phosphatase 1 (Ptpmt1, Q9D622); Glycerol-3-phosphate acyltransferase; Cardiolipin synthase

Genes in the diagram
Gpam, Crls1

Metabolites
CDP-DG(18:2(9Z,12Z)/20:5(5Z,8Z,11Z,14Z,17Z)); Coenzyme A; Cytidine monophosphate; Cytidine triphosphate; Dihydroxyacetone phosphate; Eicosapentaenoyl-CoA; Glycerol 3-phosphate; Hydrogen Ion; Linoleoyl-CoA; LysoPA(18:2(9Z,12Z)/0:0); NAD; NADH; PA(18:2(9Z,12Z)/20:5(5Z,8Z,11Z,14Z,17Z)); PG(16:0/16:0); PGP(18:2(9Z,12Z)/20:5(5Z,8Z,11Z,14Z,17Z)); Phosphate; Pyrophosphate; Water